blankName (saracardoso/Metabolic_Models): Chondroitin / heparan sulfate biosynthesis
Organism: Homo sapiens
45 reactions and 44 genes.

1. MAR07200, EC 2.4.2.26
   [protein]-L-serine + UDP-xylose => H+ + UDP + Xyl-L-Ser-[protein]  (endoplasmic reticulum)
   Genes: XYLT2 or XYLT1
   KEGG R05925; MetaNetX MNXR105263, MNXR109949

2. MAR07202, EC 2.4.1.133
   UDP-galactose + Xyl-L-Ser-[protein] => Gal-Xyl-L-Ser-[protein] + H+ + UDP  (Golgi apparatus)
   Genes: B4GALT7
   KEGG R05926; MetaNetX MNXR100017, MNXR109950

3. MAR07203, EC 2.4.1.134
   Gal-Xyl-L-Ser-[protein] + UDP-galactose => Gal2-Xyl-L-Ser-[protein] + H+ + UDP  (Golgi apparatus)
   Genes: B3GALT6
   KEGG R05927; MetaNetX MNXR100016

4. MAR07205, EC 2.4.1.135
   Gal2-Xyl-L-Ser-[protein] + UDP-glucuronate => 3-beta-D-glucuronosyl-3-beta-D-galactosyl-4-beta-D-galactosyl-O-beta-D-xylosylprotein + H+ + UDP  (Golgi apparatus)
   Genes: B3GAT1 or B3GAT2 or B3GAT3
   KEGG R05928; MetaNetX MNXR100174, MNXR108999

5. MAR07206, EC 2.4.1.174
   3-beta-D-glucuronosyl-3-beta-D-galactosyl-4-beta-D-galactosyl-O-beta-D-xylosylprotein + UDP-N-acetyl-D-galactosamine => chondroitin sulfate precursor (GalNAc-GlcA-(Gal)2-Xyl-L-Ser (protein)) + H+ + UDP  (Golgi apparatus)
   Genes: CSGALNACT1 or CSGALNACT2
   KEGG R05929; MetaNetX MNXR109951, MNXR99995

6. MAR07491, EC 2.8.2.5, 2.8.2.35
   chondroitin sulfate precursor (GalNAc-GlcA-(Gal)2-Xyl-L-Ser (protein)) + 2 PAPS => chondroitin sulfate A (GalNAc4S-GlcA), B (IdoA2S-GalNAc4S), and E (GalNAc4,6diS-GlcA), precursor 1 + 2 H+ + 2 PAP  (Golgi apparatus)
   Genes: CHST12 or CHST14 or CHST11 or CHST13
   MetaNetX MNXR104173 Closed in the default model.

7. MAR07492, EC 2.8.2.17
   chondroitin sulfate A (GalNAc4S-GlcA), B (IdoA2S-GalNAc4S), and E (GalNAc4,6diS-GlcA), precursor 1 + 2 PAPS => chondroitin sulfate E (GalNAc4,6diS-GlcA), precursor 2 + 2 H+ + 2 PAP  (Golgi apparatus)
   Genes: CHST7
   MetaNetX MNXR104197 Closed in the default model.

8. MAR07493, EC 2.4.1.175, 2.4.1.226
   chondroitin sulfate E (GalNAc4,6diS-GlcA), precursor 2 + UDP-glucuronate => chondroitin sulfate E (GalNAc4,6diS-GlcA), precursor 3 + H+ + UDP  (Golgi apparatus)
   Genes: CHPF2 or CHPF or CHSY1 or CHSY3
   MetaNetX MNXR100169 Closed in the default model.

9. MAR07494, EC 2.4.1.226
   chondroitin sulfate E (GalNAc4,6diS-GlcA), precursor 3 + UDP-N-acetylglucosamine => chondroitin sulfate E (GalNAc4,6diS-GlcA), precursor 4 + H+ + UDP  (Golgi apparatus)
   Genes: CHPF or CHSY1 or CSGALNACT1 or CSGALNACT2 or CHSY3
   MetaNetX MNXR100000 Closed in the default model.

10. MAR07551
   chondroitin sulfate E (GalNAc4,6diS-GlcA), precursor 4 + PAPS => chondroitin sulfate E (GalNAc4,6diS-GlcA), precursor 5a + H+ + PAP  (Golgi apparatus)
   Genes: CHST12 or CHST14 or CHST11 or CHST13
   MetaNetX MNXR104175 Closed in the default model.

11. MAR07553, EC 2.8.2.17
   chondroitin sulfate E (GalNAc4,6diS-GlcA), precursor 5a + PAPS => chondroitin sulfate E (GalNAc4,6diS-GlcA) proteoglycan + H+ + PAP  (Golgi apparatus)
   Genes: CHST7
   MetaNetX MNXR104198 Closed in the default model.

12. MAR07552, EC 2.8.2.17, 2.8.2.33
   chondroitin sulfate E (GalNAc4,6diS-GlcA), precursor 4 + PAPS => chondroitin sulfate E (GalNAc4,6diS-GlcA), precursor 5b + H+ + PAP  (Golgi apparatus)
   Genes: CHST3 or CHST7 or CHST15
   MetaNetX MNXR104199 Closed in the default model.

13. MAR07554
   chondroitin sulfate E (GalNAc4,6diS-GlcA), precursor 5b + PAPS => chondroitin sulfate E (GalNAc4,6diS-GlcA) proteoglycan + H+ + PAP  (Golgi apparatus)
   Evidence: PMID 10956661
   MetaNetX MNXR104177 Closed in the default model.

14. MAR07495, EC 2.4.1.175, 2.4.1.226
   chondroitin sulfate A (GalNAc4S-GlcA), B (IdoA2S-GalNAc4S), and E (GalNAc4,6diS-GlcA), precursor 1 + UDP-glucuronate => chondroitin sulfate A (GalNAc4S-GlcA) and B (IdoA2S-GalNAc4S), precursor 2 + H+ + UDP  (Golgi apparatus)
   Genes: CHPF2 or CHPF or CHSY1 or CHSY3
   MetaNetX MNXR100166 Closed in the default model.

15. MAR07496, EC 2.4.1.226
   chondroitin sulfate A (GalNAc4S-GlcA) and B (IdoA2S-GalNAc4S), precursor 2 + UDP-N-acetylglucosamine => chondroitin sulfate A (GalNAc4S-GlcA) and B (IdoA2S-GalNAc4S), precursor 3 + H+ + UDP  (Golgi apparatus)
   Genes: CHPF or CHSY1 or CSGALNACT1 or CSGALNACT2 or CHSY3
   MetaNetX MNXR99997 Closed in the default model.

16. MAR07497
   chondroitin sulfate A (GalNAc4S-GlcA) and B (IdoA2S-GalNAc4S), precursor 3 => chondroitin sulfate B (IdoA2S-GalNAc4S), precursor 4  (Golgi apparatus)
   MetaNetX MNXR100164 Closed in the default model.

17. MAR07509, EC 2.8.2.5, 2.8.2.35
   chondroitin sulfate B (IdoA2S-GalNAc4S), precursor 4 + PAPS => chondroitin sulfate B (IdoA2S-GalNAc4s), precursor 5 + H+ + PAP  (Golgi apparatus)
   Genes: CHST12 or CHST14 or CHST11 or CHST13
   MetaNetX MNXR104178 Closed in the default model.

18. MAR07510, EC 5.1.3.19, 2.8.2.-
   chondroitin sulfate B (IdoA2S-GalNAc4s), precursor 5 + PAPS => chondroitin sulfate B - dermatan sulfate (IdoA2S-GalNAc4S) proteoglycan + H+ + PAP  (Golgi apparatus)
   Genes: DSE or UST
   MetaNetX MNXR104157 Closed in the default model.

19. MAR07498
   chondroitin sulfate A (GalNAc4S-GlcA) and B (IdoA2S-GalNAc4S), precursor 3 + PAPS => chondroitin sulfate A (GalNAc4S-GlcA) proteoglycan + H+ + PAP  (Golgi apparatus)
   Genes: CHST12 or CHST14 or CHST11 or CHST13
   MetaNetX MNXR104174 Closed in the default model.

20. MAR07519, EC 2.8.2.17, 2.8.2.33
   chondroitin sulfate precursor (GalNAc-GlcA-(Gal)2-Xyl-L-Ser (protein)) + 2 PAPS => chondroitin sulfate C (GalNAc6S-GlcA) and D (GlcNAc6S-GlcA2S), precursor 1 + 2 H+ + 2 PAP  (Golgi apparatus)
   Genes: CHST3 or CHST7 or CHST15
   MetaNetX MNXR104193

21. MAR07490
   chondroitin sulfate C (GalNAc6S-GlcA) and D (GlcNAc6S-GlcA2S), precursor 1 + 2 PAPS => chondroitin sulfate E (GalNAc4,6diS-GlcA), precursor 2 + 2 H+ + 2 PAP  (Golgi apparatus)
   MetaNetX MNXR104176 Closed in the default model.

22. MAR07520, EC 2.4.1.175, 2.4.1.226
   chondroitin sulfate C (GalNAc6S-GlcA) and D (GlcNAc6S-GlcA2S), precursor 1 + UDP-glucuronate => chondroitin sulfate C (GalNAc6S-GlcA), precursor 2 + H+ + UDP  (Golgi apparatus)
   Genes: CHPF2 or CHPF or CHSY1 or CHSY3
   MetaNetX MNXR100167

23. MAR07521, EC 2.4.1.226
   chondroitin sulfate C (GalNAc6S-GlcA), precursor 2 + UDP-N-acetylglucosamine => chondroitin sulfate C (GalNAc6S-GlcA), precursor 3 + H+ + UDP  (Golgi apparatus)
   Genes: CHPF or CHSY1 or CSGALNACT1 or CSGALNACT2 or CHSY3
   MetaNetX MNXR99998

24. MAR07522, EC 2.8.2.17, 2.8.2.33
   chondroitin sulfate C (GalNAc6S-GlcA), precursor 3 + PAPS => chondroitin sulfate C (GalNAc6S-GlcA) proteoglycan + H+ + PAP  (Golgi apparatus)
   Genes: CHST3 or CHST7 or CHST15
   MetaNetX MNXR104195

25. MAR07534, EC 2.8.2.-
   chondroitin sulfate C (GalNAc6S-GlcA) and D (GlcNAc6S-GlcA2S), precursor 1 + PAPS => chondroitin sulfate D (GlcNAc6S-GlcA2S) precursor 2 + H+ + PAP  (Golgi apparatus)
   Genes: UST
   MetaNetX MNXR104155 Closed in the default model.

26. MAR07535, EC 2.4.1.175, 2.4.1.226
   chondroitin sulfate D (GlcNAc6S-GlcA2S) precursor 2 + UDP-glucuronate => chondroitin sulfate D (GlcNAc6S-GlcA2S), precursor 3 + H+ + UDP  (Golgi apparatus)
   Genes: CHPF2 or CHPF or CHSY1 or CHSY3
   MetaNetX MNXR100168 Closed in the default model.

27. MAR07536, EC 2.4.1.226
   chondroitin sulfate D (GlcNAc6S-GlcA2S), precursor 3 + UDP-N-acetylglucosamine => chondroitin sulfate D (GlcNAc6S-GlcA2S), precursor 4 + H+ + UDP  (Golgi apparatus)
   Genes: CHPF or CHSY1 or CSGALNACT1 or CSGALNACT2 or CHSY3
   MetaNetX MNXR99999 Closed in the default model.

28. MAR07537, EC 2.8.2.17, 2.8.2.33
   chondroitin sulfate D (GlcNAc6S-GlcA2S), precursor 4 + PAPS => chondroitin sulfate D (GlcNAc6S-GlcA2S), precursor 5 + H+ + PAP  (Golgi apparatus)
   Genes: CHST3 or CHST7 or CHST15
   MetaNetX MNXR104196 Closed in the default model.

29. MAR07538, EC 2.8.2.-
   chondroitin sulfate D (GlcNAc6S-GlcA2S), precursor 5 + PAPS => chondroitin sulfate D (GlcNAc6S-GlcA2S) proteoglycan + H+ + PAP  (Golgi apparatus)
   Genes: UST
   MetaNetX MNXR104156 Closed in the default model.

30. MAR07207, EC 2.4.1.223
   3-beta-D-glucuronosyl-3-beta-D-galactosyl-4-beta-D-galactosyl-O-beta-D-xylosylprotein + UDP-N-acetylglucosamine => H+ + heparan sulfate, precursor 1 + UDP  (Golgi apparatus)
   Genes: EXTL3 or EXTL2
   KEGG R05930; MetaNetX MNXR100200, MNXR109952

31. MAR07208, EC 2.4.1.224, 2.4.1.225
   heparan sulfate, precursor 1 + UDP-glucuronate => H+ + heparan sulfate, precursor 2 + UDP  (Golgi apparatus)
   Genes: EXT2 and EXT1
   MetaNetX MNXR100170

32. MAR07209, EC 2.4.1.223, 2.4.1.224, 2.4.1.225
   heparan sulfate, precursor 2 + UDP-N-acetylglucosamine => H+ + heparan sulfate, precursor 3 + UDP  (Golgi apparatus)
   Genes: (EXT2 and EXT1) or EXTL3 or EXTL1
   MetaNetX MNXR100202

33. MAR07210, EC 2.4.1.224, 2.4.1.225
   heparan sulfate, precursor 3 + UDP-glucuronate => H+ + heparan sulfate, precursor 4 + UDP  (Golgi apparatus)
   Genes: EXT2 and EXT1
   MetaNetX MNXR100171

34. MAR07211, EC 2.4.1.223, 2.4.1.224, 2.4.1.225
   heparan sulfate, precursor 4 + UDP-N-acetylglucosamine => H+ + heparan sulfate, precursor 5 + UDP  (Golgi apparatus)
   Genes: (EXT2 and EXT1) or EXTL3 or EXTL1
   MetaNetX MNXR100203

35. MAR07212, EC 2.4.1.224, 2.4.1.225
   heparan sulfate, precursor 5 + UDP-glucuronate => H+ + heparan sulfate, precursor 6 + UDP  (Golgi apparatus)
   Genes: EXT2 and EXT1
   MetaNetX MNXR100172

36. MAR07213, EC 2.4.1.223, 2.4.1.224, 2.4.1.225
   heparan sulfate, precursor 6 + UDP-N-acetylglucosamine => H+ + heparan sulfate, precursor 7 + UDP  (Golgi apparatus)
   Genes: (EXT2 and EXT1) or EXTL3 or EXTL1
   MetaNetX MNXR100204

37. MAR07214, EC 2.4.1.224, 2.4.1.225
   heparan sulfate, precursor 7 + UDP-glucuronate => H+ + heparan sulfate, precursor 8 + UDP  (Golgi apparatus)
   Genes: EXT2 and EXT1
   MetaNetX MNXR100173

38. MAR07215, EC 2.4.1.223, 2.4.1.224, 2.4.1.225
   heparan sulfate, precursor 8 + UDP-N-acetylglucosamine => H+ + heparan sulfate, precursor 9 + UDP  (Golgi apparatus)
   Genes: (EXT2 and EXT1) or EXTL3 or EXTL1
   MetaNetX MNXR100205

39. MAR07216, EC 2.8.2.8
   4 H2O + heparan sulfate, precursor 9 + 4 PAPS => 4 acetate + 4 H+ + heparan sulfate, precursor 10 + 4 PAP  (Golgi apparatus)
   Genes: NDST1 or NDST4 or NDST3 or NDST2 or ENSG00000272916
   MetaNetX MNXR100194

40. MAR07217, EC 5.1.3.17
   heparan sulfate, precursor 10 => heparan sulfate, precursor 11  (Golgi apparatus)
   Genes: GLCE
   KEGG R04389; MetaNetX MNXR100165, MNXR108860

41. MAR07218, EC 2.8.2.-
   heparan sulfate, precursor 11 + 2 PAPS => 2 H+ + heparan sulfate, precursor 12 + 2 PAP  (Golgi apparatus)
   Genes: HS2ST1
   MetaNetX MNXR104158

42. MAR07219, EC 2.8.2.-
   heparan sulfate, precursor 12 + 3 PAPS => 3 H+ + heparan sulfate, precursor 13 + 3 PAP  (Golgi apparatus)
   Genes: HS6ST1 or HS6ST2 or HS6ST3
   MetaNetX MNXR104200

43. MAR07220, EC 2.8.2.23
   heparan sulfate, precursor 13 + PAPS => H+ + heparan sulfate, precursor 14 + PAP  (Golgi apparatus)
   Genes: HS3ST1 or HS3ST4 or HS3ST5
   MetaNetX MNXR104165

44. MAR07221, EC 2.8.2.23, 2.8.2.29
   heparan sulfate, precursor 14 + PAPS => H+ + heparan sulfate, precursor 15 + PAP  (Golgi apparatus)
   Genes: HS3ST2 or HS3ST4 or HS3ST5
   MetaNetX MNXR104166

45. MAR07222, EC 2.8.2.23, 2.8.2.30
   heparan sulfate, precursor 15 + PAPS => H+ + heparan sulfate proteoglycan + PAP  (Golgi apparatus)
   Genes: HS3ST1 or HS3ST3B1 or HS3ST3A1 or HS3ST6 or HS3ST4 or HS3ST5
   MetaNetX MNXR104167